Alternate Carbon Metabolism in an organism or community that the file does not name
Subsystem of SRR9206426.asm1 (Gibbons-Lab/2021_microbiome_course_data), a genome-scale metabolic model of an organism or community that the file does not name. It holds 133 reactions and 103 genes.
The model file names no subsystems; reactions are grouped by the subsystem or pathway that their identifiers have in BiGG, VMH, KEGG or MetaCyc, so a group may be only a fragment of its pathway.

1. S-Propane-1,2-diol facilitated transport (12PPDt)
   (S)-Propane-1,2-diol [extracellular space] <-> (S)-Propane-1,2-diol [cytosol]
   Genes: k141_44_29 or k141_49_480
   MetaNetX MNXR94684

2. Lacaldehyde reductase (S-propane-1,2-diol forming) (LCARS), EC 1.1.1.77
   H+ + L-Lactaldehyde + NADH <-> (S)-Propane-1,2-diol + NAD+  (cytosol)
   Genes: k141_47_34
   Rhea 15933, 15934; KEGG R02258; MetaNetX MNXR95714

3. 1,3-propanediol dehydrogenase (13PPDH2)
   3-Hydroxypropanal + H+ + NADPH <-> 1,3-Propanediol + NADP+  (cytosol)
   Genes: k141_20_36

4. 2-dehydro-D-gluconate reductase (NADH) (2DGLCNRx)
   2-Dehydro-D-gluconate + H+ + NADH -> D-Gluconate + NAD+  (cytosol)
   Genes: k141_49_163 or k141_4_86
   Rhea 27910, 27911; MetaNetX MNXR94783

5. 5-keto-D-gluconate 5-reductase (5DKGR)
   D-Gluconate + NAD+ <-> 5-Dehydro-D-gluconate + H+ + NADH  (cytosol)
   Genes: k141_35_196

6. 5-dehydro-D-gluconate reductase (5DGLCNR), EC 1.1.1.69
   5-Dehydro-D-gluconate + H+ + NADPH -> D-Gluconate + NADP+  (cytosol)
   Genes: k141_35_196
   Rhea 23936, 23937; KEGG R01740; MetaNetX MNXR95065

7. L-idonate 5-dehydrogenase (IDOND), EC 1.1.1.264, 1.1.1.366
   5-Dehydro-D-gluconate + H+ + NADH <-> L-Idonate + NAD+  (cytosol)
   Rhea 21172, 21173; KEGG R05683; MetaNetX MNXR100801

8. 2-dehydro-D-gluconate reductase (NADPH) (2DGLCNRy), EC 1.1.1.215
   2-Dehydro-D-gluconate + H+ + NADPH -> D-Gluconate + NADP+  (cytosol)
   Genes: k141_49_163 or k141_4_86
   Rhea 16653, 16654; KEGG R01739; MetaNetX MNXR94784

9. N-acetylmuramate 6-phosphate hydrolase (ACM6PH), EC 4.2.1.126
   N-acetylmuramate 6-phosphate + H2O -> N-Acetyl-D-glucosamine 6-phosphate + D-Lactate  (cytosol)
   Genes: k141_47_127
   Rhea 26410, 26411; KEGG R08555; MetaNetX MNXR95273

10. N-acetylglucosamine-6-phosphate deacetylase (AGDC), EC 3.5.1.25
   N-Acetyl-D-glucosamine 6-phosphate + H2O -> Acetate + D-Glucosamine 6-phosphate  (cytosol)
   Genes: k141_15_63
   Rhea 22936, 22937; KEGG R02059; MetaNetX MNXR95528

11. Glucosamine-6-phosphate deaminase (G6PDA), EC 3.5.99.6
   D-Glucosamine 6-phosphate + H2O -> D-Fructose 6-phosphate + Ammonium  (cytosol)
   Genes: k141_51_105
   KEGG R00765; MetaNetX MNXR99905

12. D-fructose 6-phosphate phosphatase (F6PP)
   D-Fructose 6-phosphate + H2O -> D-Fructose + Phosphate  (cytosol)
   Genes: k141_35_307 or k141_49_489
   MetaNetX MNXR99077

13. Hexokinase (D-fructose:ATP) (HEX7), EC 2.7.1.1, 2.7.1.4
   ATP + D-Fructose -> ADP + D-Fructose 6-phosphate + H+  (cytosol)
   Genes: k141_10_47 or k141_34_3 or k141_43_219
   KEGG R00867; MetaNetX MNXR100614

14. Mannose-6-phosphate isomerase (MAN6PI), EC 5.3.1.8
   D-Mannose 6-phosphate <-> D-Fructose 6-phosphate  (cytosol)
   Genes: k141_49_244 or k141_49_81 or k141_4_14
   KEGG R01819; MetaNetX MNXR101382

15. Xylose isomerase (XYLI2), EC 5.3.1.5
   D-Glucose <-> D-Fructose  (cytosol)
   Genes: k141_26_183
   Rhea 28546, 28547; KEGG R00307; MetaNetX MNXR105254

16. N-acetylmannosamine 6-phosphate epimerase (AMANAPEr), EC 5.1.3.9
   N-Acetyl-D-mannosamine 6-phosphate <-> N-Acetyl-D-glucosamine 6-phosphate  (cytosol)
   Rhea 25257, 25258; KEGG R02087; MetaNetX MNXR95804

17. N-Acetylneuraminate lyase (ACNML), EC 4.1.3.3
   N-Acetylneuraminate -> N-Acetyl-D-mannosamine + Pyruvate  (cytosol)
   Genes: k141_11_217
   Rhea 23296, 23297; KEGG R01811; MetaNetX MNXR95296

18. N-acetyl-D-mannosamine kinase (AMANK), EC 2.7.1.60
   N-Acetyl-D-mannosamine + ATP -> N-Acetyl-D-mannosamine 6-phosphate + ADP + H+  (cytosol)
   Genes: k141_35_184 or k141_41_72
   Rhea 25253, 25254; KEGG R02705; MetaNetX MNXR95805

19. Methylisocitrate lyase (MCITL2), EC 4.1.3.30
   Methylisocitrate <-> Pyruvate + Succinate  (cytosol)
   Rhea 16809, 16810; KEGG R00409; MetaNetX MNXR101415

20. 3-oxoacid CoA-transferase (Succinyl-CoA: 3-methylbutanoate) (OCOAT2r)
   3-Methylbutanoic acid + Succinyl-CoA <-> Isovaleryl-CoA + Succinate  (cytosol)
   Genes: k141_44_157
   MetaNetX MNXR102149

21. 3-Methylbutanoyl-CoA:(acceptor) 2,3-oxidoreductase (MBCOAi), EC 1.3.8.4, 1.3.8.7, 1.3.99.10
   FAD + Isovaleryl-CoA <-> 3-Methylbut-2-enoyl-CoA + FADH2  (cytosol)
   Rhea 12276, 12277; KEGG R04095; MetaNetX MNXR95318

22. Propanoyl-CoA: succinate CoA-transferase (PPCSCT), EC 2.8.3.1
   Propanoyl-CoA + Succinate -> Propionate (n-C3:0) + Succinyl-CoA  (cytosol)
   Genes: k141_44_157
   MetaNetX MNXR103103

23. Acetate-CoA ligase (ADP-forming) (ACCOAL), EC 6.2.1.13
   ATP + CoA + Propionate (n-C3:0) -> ADP + Phosphate + Propanoyl-CoA  (cytosol)
   Genes: k141_47_47
   MetaNetX MNXR95221

24. 2-methylcitrate synthase (MCITS), EC 2.3.3.5
   H2O + Oxaloacetate + Propanoyl-CoA -> 2-Methylcitrate + CoA + H+  (cytosol)
   Genes: k141_18_45
   Rhea 23780, 23781; KEGG R00931; MetaNetX MNXR101417

25. 2-methylcitrate dehydratase (MCITD), EC 4.2.1.79
   2-Methylcitrate -> Cis-2-Methylaconitate + H2O  (cytosol)
   Rhea 17725, 17726; KEGG R04424; MetaNetX MNXR101413

26. 2-methylisocitrate dehydratase (MICITDr), EC 4.2.1.99
   Cis-2-Methylaconitate + H2O <-> Methylisocitrate  (cytosol)
   Genes: k141_18_47
   Rhea 17941, 17942; KEGG R04425; MetaNetX MNXR101580

27. Phosphate acetyltransferase (PTA2), EC 2.3.1.222, 2.3.1.8
   Phosphate + Propanoyl-CoA -> CoA + Propanoyl phosphate  (cytosol)
   Genes: k141_38_23 or k141_47_82
   Rhea 28046, 28047; KEGG R00921; MetaNetX MNXR102416

28. Propionate kinase (PPAKr), EC 2.7.2.15
   ADP + Propanoyl phosphate <-> ATP + Propionate (n-C3:0)  (cytosol)
   Genes: k141_47_81
   MetaNetX MNXR95897

29. Methylmalonyl-CoA mutase (MMM)
   Succinyl-CoA -> (S)-Methylmalonyl-CoA  (cytosol)
   Genes: k141_18_71
   MetaNetX MNXR101660

30. Methylmalonyl-CoA decarboxylase (MMCD), EC 4.1.1.41, 4.1.1.9
   H+ + (S)-Methylmalonyl-CoA -> CO2 + Propanoyl-CoA  (cytosol)
   Genes: k141_11_201
   Rhea 21396, 21397; KEGG R00923; MetaNetX MNXR101656

31. Methylmalonyl-CoA epimerase (MME), EC 5.1.99.1
   (R)-Methylmalonyl-CoA <-> (S)-Methylmalonyl-CoA  (cytosol)
   Genes: k141_42_24
   Rhea 20553, 20554; KEGG R02765; MetaNetX MNXR101657

32. Methylmalonyl-CoA mutase (MMM2), EC 5.4.99.2
   Succinyl-CoA -> (R)-Methylmalonyl-CoA  (cytosol)
   Genes: k141_18_71 or (k141_18_71 and k141_18_72)
   Rhea 22888, 22889; KEGG R00833; MetaNetX MNXR101661

33. Alcohol dehydrogenase (methanol) (ALCD1), EC 1.1.1.244
   Methanol + NAD+ <-> Formaldehyde + H+ + NADH  (cytosol)
   Genes: k141_47_34
   Rhea 19401, 19402; KEGG R00605; MetaNetX MNXR95708

34. Alcohol dehydrogenase (glycerol) (ALCD19), EC 1.1.1.21, 1.1.1.72
   D-Glyceraldehyde + H+ + NADH <-> Glycerol + NAD+  (cytosol)
   Genes: k141_37_203 or k141_47_34
   Rhea 30027, 30028; KEGG R01036; MetaNetX MNXR95709

35. Glycerol kinase (GLYK), EC 2.7.1.30
   ATP + Glycerol -> ADP + Glycerol 3-phosphate + H+  (cytosol)
   Genes: k141_49_356
   Rhea 21644, 21645; KEGG R00847; MetaNetX MNXR100348

36. Glycerol-3-phosphate dehydrogenase (NADP) (G3PD2), EC 1.1.1.94
   Glycerol 3-phosphate + NADP+ <-> Dihydroxyacetone phosphate + H+ + NADPH  (cytosol)
   Genes: k141_18_89
   Rhea 11096, 11097; KEGG R00844; MetaNetX MNXR99877

37. Alkaline phosphatase (ALKP), EC 3.1.3.1, 3.1.3.2
   Dihydroxyacetone phosphate + H2O -> Dihydroxyacetone + Phosphate  (cytosol)
   Genes: k141_46_16 or k141_47_76
   Rhea 51728, 51729; KEGG R01010; MetaNetX MNXR95764

38. Dihydroxyacetone phosphotransferase (DHAPT), EC 2.7.1.121
   Dihydroxyacetone + Phosphoenolpyruvate -> Dihydroxyacetone phosphate + Pyruvate  (cytosol)
   Genes: k141_15_98
   Rhea 18381, 18382; KEGG R01012; MetaNetX MNXR97364

39. L-fuculose 1-phosphate aldolase (FCLPA), EC 4.1.2.17
   L-Fuculose 1-phosphate <-> Dihydroxyacetone phosphate + L-Lactaldehyde  (cytosol)
   Genes: k141_49_252
   Rhea 12933, 12934; KEGG R02262; MetaNetX MNXR99470

40. Rhamnulose-1-phosphate aldolase (RMPA), EC 4.1.2.19
   L-Rhamnulose 1-phosphate <-> Dihydroxyacetone phosphate + L-Lactaldehyde  (cytosol)
   Genes: k141_47_35 or k141_47_38
   Rhea 19689, 19690; KEGG R02263; MetaNetX MNXR104043

41. Tagatose-bisphosphate aldolase (TGBPA), EC 4.1.2.40
   D-Tagatose 1,6-biphosphate <-> Dihydroxyacetone phosphate + Glyceraldehyde 3-phosphate  (cytosol)
   Genes: k141_42_30
   Rhea 22948, 22949; KEGG R01069; MetaNetX MNXR104798

42. Lactaldehyde dehydrogenase (LCADi), EC 1.2.1.22
   H2O + L-Lactaldehyde + NAD+ -> 2 H+ + L-Lactate + NADH  (cytosol)
   Genes: k141_44_79
   Rhea 14277, 14278; KEGG R01446; MetaNetX MNXR101018

43. Glycerol-3-phosphatase (G3PT), EC 3.1.3.2, 3.1.3.21
   Glycerol 3-phosphate + H2O -> Glycerol + Phosphate  (cytosol)
   Genes: k141_49_489
   KEGG R00841; MetaNetX MNXR99894

44. Alcohol dehydrogenase (butanol) (ALCD4), EC 1.1.1.-
   Butanol + NAD+ <-> Butanal + H+ + NADH  (cytosol)
   Genes: k141_47_34
   Rhea 33199, 33200; KEGG R03544; MetaNetX MNXR95728

45. Aldehyde dehydrogenase (butanal, NAD) (ALDD4)
   Butanal + H2O + NAD+ -> Butyrate (n-C4:0) + 2 H+ + NADH  (cytosol)
   MetaNetX MNXR95755

46. Aldehyde dehydrogenase (phenylacetaldehyde, NAD) (ALDD19xr), EC 1.2.1.39, 1.2.1.5
   H2O + NAD+ + Phenylacetaldehyde <-> 2 H+ + NADH + Phenylacetic acid  (cytosol)
   Genes: k141_44_79
   Rhea 21392, 21393; KEGG R02536; MetaNetX MNXR95743

47. Phenylacetate-CoA ligase (PACCOAL), EC 6.2.1.30
   ATP + CoA + Phenylacetic acid -> AMP + Phenylacetyl-CoA + Diphosphate  (cytosol)
   Genes: k141_36_28
   Rhea 20956, 20957; KEGG R02539; MetaNetX MNXR102315

48. Phenylacetyl-CoA thioesterase (PACOAT)
   H2O + Phenylacetyl-CoA -> CoA + H+ + Phenylacetic acid  (cytosol)

49. Aldehyde dehydrogenase (propanal, NADP) (ALDD3y)
   H2O + NADP+ + Propanal -> 2 H+ + NADPH + Propionate (n-C3:0)  (cytosol)
   Genes: k141_20_36
   MetaNetX MNXR95754

50. Altronate hydrolase (ALTRH), EC 4.2.1.7
   D-Altronate -> 2-Dehydro-3-deoxy-D-gluconate + H2O  (cytosol)
   Genes: k141_3_26
   Rhea 15957, 15958; KEGG R01540; MetaNetX MNXR138045

51. 2-dehydro-3-deoxygluconokinase (DDGLK), EC 2.7.1.178, 2.7.1.45
   2-Dehydro-3-deoxy-D-gluconate + ATP -> 2-Dehydro-3-deoxy-D-gluconate 6-phosphate + ADP + H+  (cytosol)
   Genes: k141_3_28
   Rhea 14797, 14798; KEGG R01541; MetaNetX MNXR138209

52. L-fucose isomerase (ARABDI), EC 5.3.1.3
   D Arabinose <-> D-Ribulose  (cytosol)
   Genes: k141_49_354
   Rhea 13849, 13850; KEGG R01577; MetaNetX MNXR95909

53. L-arabinose isomerase (ARAI), EC 5.3.1.4, 5.3.1.5
   L-Arabinose <-> L-Ribulose  (cytosol)
   Genes: k141_49_253
   MetaNetX MNXR95922

54. L-ribulokinase (L-ribulose) (RBK_L1), EC 2.7.1.16
   ATP + L-Ribulose -> ADP + H+ + L-Ribulose 5-phosphate  (cytosol)
   Genes: k141_26_184 or k141_49_254
   Rhea 22072, 22073; KEGG R02439; MetaNetX MNXR103433

55. L-ribulose-phosphate 4-epimerase (RBP4E), EC 5.1.3.4
   L-Ribulose 5-phosphate <-> D-Xylulose 5-phosphate  (cytosol)
   Genes: k141_33_1 or k141_49_252
   Rhea 22368, 22369; KEGG R05850; MetaNetX MNXR103434

56. 3,5-cyclic-nucleotide phosphodiesterase (CDGUNPD)
   Cyclic diguanosine monophosphate + H2O -> 5-Phosphoguanylyl(3->5)guanosine + H+  (cytosol)
   Genes: k141_20_25 or k141_26_29 or k141_41_82 or k141_49_192 or k141_7_8
   MetaNetX MNXR96524

57. 2,4-dihydroxyhept-2-ene-1,7-dioic acid aldolase (DHEDAA), EC 4.1.2.52
   2,4-Dihydroxyhept-2-enedioate -> Pyruvate + Succinic semialdehyde  (cytosol)
   KEGG R01647; MetaNetX MNXR138233

58. 2,5-diketo-D-gluconate reductase (DKGLCNR1)
   2,5-diketo-D-gluconate + H+ + NADPH -> 2-Dehydro-L-gulonate + NADP+  (cytosol)
   Genes: k141_49_419
   MetaNetX MNXR97489

59. 2-Dehydro-L-gulonate reductase to gluconate (NADH) (2DGULRGx)
   2-Dehydro-L-gulonate + H+ + NADH -> D-Gluconate + NAD+  (cytosol)
   Genes: k141_4_86
   MetaNetX MNXR94785

60. 2-Dehydro-L-gulonate reductase to gluconate (NADPH) (2DGULRGy)
   2-Dehydro-L-gulonate + H+ + NADPH -> D-Gluconate + NADP+  (cytosol)
   Genes: k141_4_86
   MetaNetX MNXR94786

61. 2-dehydro-L-gulonate reductase (NADH) (2DGULRx)
   2-Dehydro-L-gulonate + H+ + NADH -> L-Idonate + NAD+  (cytosol)
   Genes: k141_49_163 or k141_4_86
   MetaNetX MNXR94787

62. 2-dehydro-L-gulonate reductase (NADPH) (2DGULRy)
   2-Dehydro-L-gulonate + H+ + NADPH -> L-Idonate + NADP+  (cytosol)
   Genes: k141_49_163 or k141_4_86
   MetaNetX MNXR94788

63. 2,5-diketo-D-gluconate reductase (NADH) (DKGLCNR2x)
   2,5-diketo-D-gluconate + H+ + NADH -> 5-Dehydro-D-gluconate + NAD+  (cytosol)
   Genes: k141_49_163 or k141_4_86
   Rhea 30103, 30104; MetaNetX MNXR97490

64. 2,5-diketo-D-gluconate reductase (NADPH) (DKGLCNR2y), EC 1.1.1.215
   2,5-diketo-D-gluconate + H+ + NADPH -> 5-Dehydro-D-gluconate + NADP+  (cytosol)
   Genes: k141_49_163 or k141_4_86
   Rhea 27634, 27635; KEGG R08879; MetaNetX MNXR97491

65. Deoxyribokinase (DRBK), EC 2.7.1.15
   ATP + Deoxyribose -> 2-Deoxy-D-ribose 5-phosphate + ADP + H+  (cytosol)
   Genes: k141_43_219 or k141_43_220
   KEGG R02750; MetaNetX MNXR97781

66. Deoxyribose-phosphate aldolase (DRPA), EC 4.1.2.4
   2-Deoxy-D-ribose 5-phosphate -> Acetaldehyde + Glyceraldehyde 3-phosphate  (cytosol)
   Genes: k141_35_225
   Rhea 12821, 12822; KEGG R01066; MetaNetX MNXR97787

67. Aldehyde dehydrogenase (acetaldehyde, NAD) (ALDD2x), EC 1.2.1.3, 1.2.1.5
   Acetaldehyde + H2O + NAD+ -> Acetate + 2 H+ + NADH  (cytosol)
   Genes: k141_44_79
   Rhea 25294, 25295; KEGG R00710; MetaNetX MNXR95749

68. Aldehyde dehydrogenase (acetaldehyde, NADP) (ALDD2y), EC 1.2.1.-, 1.2.1.4, 1.2.1.5
   Acetaldehyde + H2O + NADP+ -> Acetate + 2 H+ + NADPH  (cytosol)
   Genes: k141_11_185 or k141_20_36 or k141_44_79 or k141_49_240
   Rhea 25298, 25299; KEGG R00711; MetaNetX MNXR95750

69. D(-)-tartrate dehydratase (DTARTD), EC 4.2.1.81
   D-tartrate -> H2O + Oxaloacetate  (cytosol)
   Genes: k141_18_213
   Rhea 18289, 18290; KEGG R00340; MetaNetX MNXR97802

70. D-xylonate dehydratase (DXYLTD)
   D-Xylonate <-> 2-dehydro-3-deoxy-D-arabinonate + H2O  (cytosol)
   Genes: k141_18_54

71. D-fructose 1-phosphate phosphatase (F1PP)
   D-Fructose 1-phosphate + H2O -> D-Fructose + Phosphate  (cytosol)
   Genes: k141_35_307 or k141_49_489

72. L-fucose isomerase (FCI), EC 5.3.1.3
   L-Fucose <-> L-fuculose  (cytosol)
   Genes: k141_49_354
   MetaNetX MNXR99468

73. L-fuculokinase (FCLK), EC 2.7.1.51
   ATP + L-fuculose -> ADP + L-Fuculose 1-phosphate + H+  (cytosol)
   Rhea 12376, 12377; KEGG R03241; MetaNetX MNXR99469

74. Beta-fructofuranosidase (FFSD), EC 3.2.1.26
   H2O + Sucrose 6-phosphate -> D-Fructose + D-Glucose 6-phosphate  (cytosol)
   Genes: k141_10_40 or k141_10_45
   KEGG R03921; MetaNetX MNXR99590

75. Phosphoglucomutase (PGMT), EC 5.4.2.2, 5.4.2.5, 5.4.2.8
   D-Glucose 1-phosphate <-> D-Glucose 6-phosphate  (cytosol)
   Genes: k141_18_92 or k141_33_5 or k141_35_388 or k141_4_114 or k141_51_70
   KEGG R08639; MetaNetX MNXR102548

76. Alpha,alpha-trehalose-phosphate synthase (UDP-forming) (TRE6PS), EC 2.4.1.15
   D-Glucose 6-phosphate + UDPglucose -> H+ + Alpha,alpha'-Trehalose 6-phosphate + UDP  (cytosol)
   Genes: k141_7_2
   Rhea 18889, 18890; KEGG R00836, R06043; MetaNetX MNXR143415

77. Trehalose-6-phosphate hydrolase (TRE6PH), EC 3.2.1.122, 3.2.1.93
   H2O + Alpha,alpha'-Trehalose 6-phosphate -> D-Glucose 6-phosphate + D-Glucose  (cytosol)
   Genes: k141_4_5
   Rhea 23008, 23009; KEGG R00837, R06113; MetaNetX MNXR104925

78. Trehalose-phosphatase (TRE6PP), EC 3.1.3.12
   H2O + Alpha,alpha'-Trehalose 6-phosphate -> Phosphate + Trehalose  (cytosol)
   Genes: k141_7_2
   Rhea 23420, 23421; KEGG R02778, R06228; MetaNetX MNXR104926

79. Maltose trehalose isomerase (MTI), EC 5.4.99.16
   Trehalose <-> Maltose  (cytosol)
   Genes: k141_4_5
   Rhea 15145, 15146; KEGG R01557, R06218; MetaNetX MNXR101757

80. Amylomaltase (maltotriose) (AMALT1), EC 2.4.1.25
   Maltose + Maltotriose -> D-Glucose + Maltotetraose  (cytosol)
   Genes: k141_18_139
   MetaNetX MNXR95800

81. Amylomaltase (maltotetraose) (AMALT2), EC 2.4.1.25
   Maltose + Maltotetraose -> D-Glucose + Maltopentaose  (cytosol)
   Genes: k141_18_139
   MetaNetX MNXR95801

82. Amylomaltase (maltopentaose) (AMALT3), EC 2.4.1.25
   Maltose + Maltopentaose -> D-Glucose + Maltohexaose  (cytosol)
   Genes: k141_18_139
   MetaNetX MNXR95802

83. Amylomaltase (maltohexaose) (AMALT4), EC 2.4.1.25
   Maltose + Maltohexaose -> D-Glucose + Maltoheptaose  (cytosol)
   Genes: k141_18_139
   MetaNetX MNXR95803

84. Maltodextrin glucosidase (maltoheptaose) (MLTG5), EC 3.2.1.20
   H2O + Maltoheptaose -> D-Glucose + Maltohexaose  (cytosol)
   Genes: k141_1_31
   MetaNetX MNXR101623

85. Maltodextrin glucosidase (maltohexaose) (MLTG4), EC 3.2.1.20
   H2O + Maltohexaose -> D-Glucose + Maltopentaose  (cytosol)
   Genes: k141_1_31
   MetaNetX MNXR101622

86. Maltodextrin glucosidase (maltopentaose) (MLTG3), EC 3.2.1.20, 3.2.1.74
   H2O + Maltopentaose -> D-Glucose + Maltotetraose  (cytosol)
   Genes: k141_1_31
   MetaNetX MNXR101621

87. Maltodextrin glucosidase (maltotetraose) (MLTG2)
   H2O + Maltotetraose -> D-Glucose + Maltotriose  (cytosol)
   Genes: k141_1_31
   MetaNetX MNXR101620

88. Maltodextrin glucosidase (maltotriose) (MLTG1), EC 3.2.1.20
   H2O + Maltotriose -> D-Glucose + Maltose  (cytosol)
   Genes: k141_1_31
   MetaNetX MNXR101619

89. Maltodextrin phosphorylase (maltopentaose) (MLTP1), EC 2.4.1.1
   Maltopentaose + Phosphate <-> D-Glucose 1-phosphate + Maltotetraose  (cytosol)
   Genes: k141_3_9
   Rhea 29647, 29648; MetaNetX MNXR101632

90. Maltodextrin phosphorylase (maltohexaose) (MLTP2), EC 2.4.1.1
   Maltohexaose + Phosphate <-> D-Glucose 1-phosphate + Maltopentaose  (cytosol)
   Genes: k141_3_9
   Rhea 29683, 29684; MetaNetX MNXR101633

91. Maltodextrin phosphorylase (maltoheptaose) (MLTP3), EC 2.4.1.1
   Maltoheptaose + Phosphate <-> D-Glucose 1-phosphate + Maltohexaose  (cytosol)
   Genes: k141_3_9
   MetaNetX MNXR101634

92. UDPglucose--hexose-1-phosphate uridylyltransferase (UGLT), EC 2.7.7.12
   Alpha-D-Galactose 1-phosphate + UDPglucose <-> D-Glucose 1-phosphate + UDPgalactose  (cytosol)
   Rhea 13989, 13990; KEGG R00955; MetaNetX MNXR143436

93. UDPglucose 4-epimerase (UDPG4E), EC 5.1.3.2
   UDPglucose <-> UDPgalactose  (cytosol)
   Genes: k141_15_118 or k141_18_119 or k141_26_28 or k141_26_3 or k141_44_68
   Rhea 22168, 22169; KEGG R00291; MetaNetX MNXR143428

94. Glycerol 2-phosphate phosphatase (periplasmic) (G2PPpp), EC 3.1.3.19
   Glycerol 2-phosphate + H2O -> Glycerol + Phosphate  (periplasm)
   Genes: k141_47_76
   Rhea 13105, 13106; KEGG R01043; MetaNetX MNXR99852

95. Galactarate dehydratase (GALCTD), EC 4.2.1.42
   D-Galactarate -> 5-Dehydro-4-deoxy-D-glucarate + H2O  (cytosol)
   Genes: k141_3_26
   Rhea 16005, 16006; KEGG R05608; MetaNetX MNXR99955

96. 5-dehydro-4-deoxyglucarate aldolase (GLCRAL), EC 4.1.2.20
   5-Dehydro-4-deoxy-D-glucarate -> 2-Hydroxy-3-oxopropanoate + Pyruvate  (cytosol)
   Rhea 27726, 27727; KEGG R02754; MetaNetX MNXR100219

97. Hydroxypyruvate isomerase (HPYRI), EC 5.3.1.22
   Hydroxypyruvate <-> 2-Hydroxy-3-oxopropanoate  (cytosol)
   Rhea 11952, 11953; KEGG R01394; MetaNetX MNXR100692

98. Aldose-1-epimerase (GALM2pp), EC 5.1.3.3
   Beta D-Galactose -> D-Galactose  (periplasm)
   Genes: k141_35_429
   Rhea 28675, 28676; MetaNetX MNXR99987

99. A-galactosidase (melibiose) (GALS3), EC 3.2.1.22
   H2O + Melibiose -> D-Galactose + D-Glucose  (cytosol)
   Genes: k141_1_31 or k141_44_128
   MetaNetX MNXR138470

100. Galactokinase (GALKr), EC 2.7.1.6
   ATP + D-Galactose <-> ADP + Alpha-D-Galactose 1-phosphate + H+  (cytosol)
   Genes: k141_49_247
   Rhea 13553, 13554; KEGG R01092; MetaNetX MNXR99985

101. Galactitol-1-phosphate dehydrogenase (GLTPD), EC 1.1.1.251
   Galactitol 1-phosphate + NAD+ <-> H+ + NADH + D-Tagatose 6-phosphate  (cytosol)
   KEGG R05571; MetaNetX MNXR100275

102. Phosphofructokinase (PFK_2), EC 2.7.1.11, 2.7.1.144, 2.7.1.56
   ATP + D-Tagatose 6-phosphate -> ADP + H+ + D-Tagatose 1,6-biphosphate  (cytosol)
   Genes: k141_18_38 or k141_35_312
   Rhea 12420, 12421; KEGG R03236; MetaNetX MNXR102509

103. Glucuronate isomerase (D-glucuronate) (GUI1), EC 5.3.1.12
   D-Glucuronate <-> D-Fructuronate  (cytosol)
   Genes: k141_26_164
   Rhea 13049, 13050; KEGG R01482; MetaNetX MNXR100468

104. Mannonate oxidoreductase (MANAO), EC 1.1.1.57
   D-Mannonate + NAD+ <-> D-Fructuronate + H+ + NADH  (cytosol)
   Rhea 15729, 15730; KEGG R02454; MetaNetX MNXR101389

105. Glucuronate isomerase (D-galacturonate) (GUI2), EC 5.3.1.12
   D-Galacturonate <-> D-Tagaturonate  (cytosol)
   Genes: k141_26_164
   KEGG R01983; MetaNetX MNXR100469

106. Tagaturonate reductase (TAGURr), EC 1.1.1.58
   D-Altronate + NAD+ <-> H+ + NADH + D-Tagaturonate  (cytosol)
   Genes: k141_26_162
   Rhea 17813, 17814; KEGG R02555; MetaNetX MNXR104710

107. Hydroxypyruvate reductase (NADH) (HPYRRx), EC 1.1.1.26, 1.1.1.29, 1.1.1.81
   H+ + Hydroxypyruvate + NADH -> (R)-Glycerate + NAD+  (cytosol)
   Genes: k141_35_319 or k141_49_163 or k141_4_86 or k141_8_66
   Rhea 17905, 17906; KEGG R01388; MetaNetX MNXR100325

108. Hydroxypyruvate reductase (NADPH) (HPYRRy), EC 1.1.1.79, 1.1.1.81
   H+ + Hydroxypyruvate + NADPH -> (R)-Glycerate + NADP+  (cytosol)
   Genes: k141_35_319 or k141_49_163 or k141_4_86
   Rhea 18657, 18658; KEGG R01392; MetaNetX MNXR100336

109. B-galactosidase (LACZ), EC 3.2.1.108, 3.2.1.23
   H2O + Lactose -> D-Galactose + D-Glucose  (cytosol)
   Genes: k141_49_405 or k141_4_19 or k141_51_87
   Rhea 10076, 10077; KEGG R01100, R06114; MetaNetX MNXR101000

110. B-galactosidase (LACZpp), EC 3.2.1.108, 3.2.1.23
   H2O + Lactose -> D-Galactose + D-Glucose  (periplasm)
   Genes: k141_47_137
   Rhea 10076, 10077; KEGG R01100, R06114; MetaNetX MNXR101000

111. Lyxose isomerase (LYXI), EC 5.3.1.-
   L-Lyxose -> L-Xylulose  (cytosol)
   Genes: k141_47_37
   KEGG R01906; MetaNetX MNXR138561

112. L-xylulokinase (XYLK2), EC 2.7.1.53
   ATP + L-Xylulose -> ADP + H+ + L-Xylulose 5-phosphate  (cytosol)
   Rhea 18869, 18870; KEGG R01901; MetaNetX MNXR138925

113. L-xylulose 5-phosphate 3-epimerase (X5PL3E), EC 5.-.-.-, 5.1.3.22
   L-Xylulose 5-phosphate -> L-Ribulose 5-phosphate  (cytosol)
   Rhea 18497, 18498; KEGG R03244; MetaNetX MNXR105224

114. Malate decarboxylating oxidoreductase (decarboxylating) (MALDDH), EC 1.1.1.83
   D-Malate + NAD+ -> CO2 + NADH + Pyruvate  (cytosol)
   Genes: k141_17_6
   Rhea 18365, 18366; KEGG R00215; MetaNetX MNXR101339

115. D-mannonate hydrolyase (MNNH), EC 4.2.1.8
   D-Mannonate -> 2-Dehydro-3-deoxy-D-gluconate + H2O  (cytosol)
   Genes: k141_11_184
   Rhea 20097, 20098; KEGG R05606; MetaNetX MNXR138624

116. 2-Oxobutanoate formate lyase (OBTFL), EC 2.3.1.54
   2-Oxobutanoate + CoA -> Formate + Propanoyl-CoA  (cytosol)
   Genes: k141_49_474 or (k141_49_474 and k141_49_475)
   Rhea 28054, 28055; KEGG R06987; MetaNetX MNXR102135

117. Phosphoglycolate phosphatase (PGLYCP), EC 3.1.3.18
   2-Phosphoglycolate + H2O -> Glycolate + Phosphate  (cytosol)
   Genes: k141_12_29 or k141_15_46 or k141_51_70
   Rhea 14369, 14370; KEGG R01334; MetaNetX MNXR102543

118. Glycolate oxidase (GLYCTO2)
   Glycolate + Ubiquinone-8 -> Glyoxylate + Ubiquinol-8  (cytosol)
   MetaNetX MNXR100339

119. Phosphomannomutase (PMANM), EC 5.4.2.8
   D-Mannose 1-phosphate <-> D-Mannose 6-phosphate  (cytosol)
   Genes: k141_33_5 or k141_4_114
   Rhea 11140, 11141; KEGG R01818; MetaNetX MNXR101729

120. Mannose 6-phosphate phosphatase (MN6PP)
   H2O + D-Mannose 6-phosphate -> D-Mannose + Phosphate  (cytosol)
   Genes: k141_35_307 or k141_49_489
   Rhea 28554, 28555; MetaNetX MNXR101671

121. Hexokinase (D-mannose:ATP) (HEX4), EC 2.7.1.1, 2.7.1.7
   ATP + D-Mannose -> ADP + H+ + D-Mannose 6-phosphate  (cytosol)
   Genes: k141_34_3
   Rhea 11028, 11029; KEGG R01326; MetaNetX MNXR95795

122. Propane-1,2-diol:NADP+ 1-oxidoreductase (PPDOy), EC 1.1.1
   H+ + D-Lactaldehyde + NADPH -> (R)-Propane-1,2-diol + NADP+  (cytosol)
   Genes: k141_49_419
   MetaNetX MNXR103108

123. Phosphopentomutase (PPM), EC 5.4.2.2, 5.4.2.7
   Alpha-D-Ribose 1-phosphate <-> Alpha-D-Ribose 5-phosphate  (cytosol)
   Genes: k141_33_5 or k141_4_114
   MetaNetX MNXR103115

124. Ribose 5-phosphate phosphatase (R5PP)
   H2O + Alpha-D-Ribose 5-phosphate -> Phosphate + D-Ribose  (cytosol)
   Genes: k141_35_307 or k141_49_489
   MetaNetX MNXR103410

125. Ribokinase (RBK), EC 2.7.1.15
   ATP + D-Ribose -> ADP + H+ + Alpha-D-Ribose 5-phosphate  (cytosol)
   Genes: k141_43_219 or k141_43_220
   MetaNetX MNXR103431

126. Ribose 5-phosphate phosphatase (R5PPpp)
   H2O + Alpha-D-Ribose 5-phosphate -> Phosphate + D-Ribose  (periplasm)
   Genes: k141_47_76
   MetaNetX MNXR103410

127. L-rhamnose isomerase (RMI), EC 5.3.1.14
   L-Rhamnose <-> L-Rhamnulose  (cytosol)
   Genes: k141_47_37
   Rhea 23160, 23161; KEGG R02437; MetaNetX MNXR104038

128. Rhamnulokinase (RMK), EC 2.7.1.5
   ATP + L-Rhamnulose -> ADP + H+ + L-Rhamnulose 1-phosphate  (cytosol)
   Genes: k141_47_38
   Rhea 20117, 20118; KEGG R03014; MetaNetX MNXR104039

129. Sucrose hydrolyzing enzyme (SUCR), EC 2.4.1.10, 2.4.1.4, 2.4.1.9, 3.2.1.10, 3.2.1.20, 3.2.1.26, 3.2.1.48
   H2O + Sucrose -> D-Fructose + D-Glucose  (cytosol)
   Genes: k141_10_45
   KEGG R00801, R06087; MetaNetX MNXR104638

130. UDPglucose pyrophosphohydrolase (UDPGPpp), EC 3.6.1.45, 3.6.1.8, 3.6.1.9
   H2O + UDPglucose -> D-Glucose 1-phosphate + 2 H+ + UMP  (periplasm)
   Genes: k141_41_76
   Rhea 29555, 29556; KEGG R00287; MetaNetX MNXR143430

131. Acyl-CoA dehydrogenase (pentanoyl-CoA) (VCOAD)
   FAD + Pentanoyl-CoA <-> FADH2 + Pent-2-enoyl-CoA  (cytosol)
   Genes: k141_10_22
   Rhea 43456, 43457; MetaNetX MNXR105196

132. Xylose isomerase (XYLI1), EC 5.3.1.5
   D-Xylose <-> D-Xylulose  (cytosol)
   Genes: k141_26_183
   Rhea 22816, 22817; KEGG R01432; MetaNetX MNXR105253

133. Xylulokinase (XYLK), EC 2.7.1.17
   ATP + D-Xylulose -> ADP + H+ + D-Xylulose 5-phosphate  (cytosol)
   Genes: k141_26_184 or k141_49_254
   Rhea 10964, 10965; KEGG R01639; MetaNetX MNXR105255